Biosynthesis of steroids in Acinetobacter baumannii strain 980514.3
Subsystem of iCN718 strain model 980514.3, a genome-scale metabolic model of Acinetobacter baumannii strain 980514.3. It holds 10 reactions and 7 genes.

1. 1-deoxy-D-xylulose 5-phosphate synthase, EC 2.2.1.7
   Glyceraldehyde 3-phosphate + H+ + Pyruvate → CO2 + 1-deoxy-D-xylulose 5-phosphate  (cytosol)
   Genes: ABAYE0381

2. 1-deoxy-D-xylulose reductoisomerase, EC 1.1.1.267
   1-deoxy-D-xylulose 5-phosphate + H+ + Nicotinamide adenine dinucleotide phosphate - reduced → 2-C-methyl-D-erythritol 4-phosphate + Nicotinamide adenine dinucleotide phosphate  (cytosol)
   Genes: ABAYE1581

3. 2-C-methyl-D-erythritol 4-phosphate cytidylyltransferase, EC 2.7.7.60
   2-C-methyl-D-erythritol 4-phosphate + CTP C9H12N3O14P3 + H+ → 4-(cytidine 5'-diphospho)-2-C-methyl-D-erythritol + Diphosphate  (cytosol)
   Genes: ABAYE1672

4. 2-C-methyl-D-erythritol 2,4-cyclodiphosphate synthase, EC 4.6.1.12
   2-phospho-4-(cytidine 5'-diphospho)-2-C-methyl-D-erythritol → 2-C-methyl-D-erythritol 2,4-cyclodiphosphate + CMP C9H12N3O8P  (cytosol)
   Genes: ABAYE1569

5. 2C-methyl-D-erythritol 2,4 cyclodiphosphate dehydratase
   2-C-methyl-D-erythritol 2,4-cyclodiphosphate + Nicotinamide adenine dinucleotide - reduced → 1-hydroxy-2-methyl-2-(E)-butenyl 4-diphosphate + H2O + Nicotinamide adenine dinucleotide  (cytosol)
   Genes: ABAYE3263

6. 1-hydroxy-2-methyl-2-(E)-butenyl 4-diphosphate reductase (ipdp), EC 1.17.1.2
   1-hydroxy-2-methyl-2-(E)-butenyl 4-diphosphate + H+ + Nicotinamide adenine dinucleotide - reduced → H2O + Isopentenyl diphosphate + Nicotinamide adenine dinucleotide  (cytosol)
   Genes: ABAYE0313

7. Dimethylallyltranstransferase, EC 2.5.1.1
   Dimethylallyl diphosphate + Isopentenyl diphosphate → Geranyl diphosphate + Diphosphate  (cytosol)
   Genes: ABAYE0722

8. Geranyltranstransferase, EC 2.5.1.10
   Geranyl diphosphate + Isopentenyl diphosphate → Farnesyl diphosphate + Diphosphate  (cytosol)
   Genes: ABAYE0722

9. Geranylgeranyltranstransferase, EC 2.5.1.81
   Geranylgeranyl diphosphate C20H33O7P2 + Isopentenyl diphosphate → All trans Pentaprenyl diphosphate C25H41O7P2 + Diphosphate  (cytosol)

10. Trans-hexaprenyltranstransferase, EC 2.5.1.-
   All trans Hexaprenyl diphosphate C30H49O7P2 + Isopentenyl diphosphate → All-trans-Heptaprenyl diphosphate + Diphosphate  (cytosol)